Model Exported from COBRA Toolbox (emilpaulitz/PCM): Glycine, serine and threonine metabolism
Organism: an organism or community that the file does not name
44 reactions and 21 genes.

1. ATP:L-aspartate 4-phosphotransferase, EC 2.7.2.4
   Adenosine 5-triphosphate + Aspartate + 42.631 prot_G00850 → Adenosine 5-diphosphate + Aspartyl-4-phosphate  (chloroplast)
   Genes: ATTsu_0_3G11090

2. L-Aspartate-4-semialdehyde:NADP+ oxidoreductase (phosphorylating) (reversible), EC 1.2.1.11
   NADPH + H+, proton + Aspartyl-4-phosphate + 0.447799 prot_standard → NADP+ + Orthophosphate + Aspartate 4-semialdehyde  (chloroplast)

3. L-Homoserine:NAD+ oxidoreductase (reversible), EC 1.1.1.3
   NADH + H+, proton + Aspartate 4-semialdehyde + 0.157385 prot_G00966 → Homoserine + NAD+  (chloroplast)
   Genes: ATTsu_0_4G27140

4. H-Ser kinase, EC 2.7.1.39
   Adenosine 5-triphosphate + Homoserine + 0.216762 prot_G00636 → Adenosine 5-diphosphate + H+, proton + O-Phosphohomoserine  (chloroplast)
   Genes: ATTsu_0_2G17320

5. L-serine:pyruvate aminotransferase, EC 2.6.1.51
   Pyruvate + H+, proton + Serine + 0.447799 prot_standard → L-Alanine + Hydroxypyruvate  (chloroplast)
   Note: Evidence and GPR from Uniprot or BRENDA

6. L-serine:pyruvate aminotransferase (reversible), EC 2.6.1.51
   L-Alanine + Hydroxypyruvate + 0.447799 prot_standard → Pyruvate + H+, proton + Serine  (chloroplast)
   Note: Evidence and GPR from Uniprot or BRENDA

7. 3-Phospho-D-glycerate:NAD+ 2-oxidoreductase (reversible), EC 1.1.1.95
   NADH + H+, proton + 3-Phosphohydroxypyruvate + 0.00622726 prot_G00368 → 3-Phosphoglycerate + NAD+  (chloroplast)
   Genes: ATTsu_0_1G26450

8. 3-Phospho-D-glycerate:NAD+ 2-oxidoreductase, EC 1.1.1.95
   3-Phosphoglycerate + NAD+ + 0.103971 prot_G00368 → NADH + H+, proton + 3-Phosphohydroxypyruvate  (chloroplast)
   Genes: ATTsu_0_1G26450

9. 3-Phospho-D-glycerate:NAD+ 2-oxidoreductase (reversible), EC 1.1.1.95
   NADH + H+, proton + 3-Phosphohydroxypyruvate + 0.00581177 prot_G00956 → 3-Phosphoglycerate + NAD+  (chloroplast)
   Genes: ATTsu_0_3G28790

10. 3-Phospho-D-glycerate:NAD+ 2-oxidoreductase, EC 1.1.1.95
   3-Phosphoglycerate + NAD+ + 0.0970338 prot_G00956 → NADH + H+, proton + 3-Phosphohydroxypyruvate  (chloroplast)
   Genes: ATTsu_0_3G28790

11. 3-Phospho-D-glycerate:NAD+ 2-oxidoreductase (reversible), EC 1.1.1.95
   NADH + H+, proton + 3-Phosphohydroxypyruvate + 0.00591697 prot_G01104 → 3-Phosphoglycerate + NAD+  (chloroplast)
   Genes: ATTsu_0_4G41510

12. 3-Phospho-D-glycerate:NAD+ 2-oxidoreductase, EC 1.1.1.95
   3-Phosphoglycerate + NAD+ + 0.0987901 prot_G01104 → NADH + H+, proton + 3-Phosphohydroxypyruvate  (chloroplast)
   Genes: ATTsu_0_4G41510

13. L-homoserine:NADP+ oxidoreductase (reversible), EC 1.1.1.3
   NADPH + H+, proton + Aspartate 4-semialdehyde + 0.157385 prot_G00966 → NADP+ + Homoserine  (chloroplast)
   Genes: ATTsu_0_4G27140

14. L-Homoserine:NAD+ oxidoreductase, EC 1.1.1.3
   Homoserine + NAD+ + 0.157385 prot_G00966 → NADH + H+, proton + Aspartate 4-semialdehyde  (chloroplast)
   Genes: ATTsu_0_4G27140

15. p-cumic alcohol:NAD+ oxidoreductase (reversible), EC 1.2.1.8
   NADH + 2 H+, proton + Betaine + 3.55765 prot_Q9S795 → H2O, water + Betaine aldehyde + NAD+  (chloroplast)
   Genes: At1g74920
   Note: Imported from aragem model, gpr from Uniprot

16. O-phospho-L-serine phosphohydrolase, EC 3.1.3.3
   H2O, water + O-Phosphoserine + 4.28153 prot_G00169 → Orthophosphate + Serine  (chloroplast)
   Genes: ATTsu_0_1G27260

17. L-serine ammonia-lyase, EC 4.3.1.19, 4.3.1.17
   Serine + 0.00838433 prot_G00812 → Pyruvate + Ammonia  (chloroplast)
   Genes: ATTsu_0_3G18930

18. L-serine hydro-lyase (adding homocysteine; L-cystathionine-forming), EC 4.2.1.22
   Homocysteine + Serine + 0.447799 prot_standard → H2O, water + Cystathionine  (chloroplast)
   Note: Evidence and GPR from Uniprot or BRENDA

19. L-serine hydro-lyase (adding homocysteine; L-cystathionine-forming) (reversible), EC 4.2.1.22
   H2O, water + Cystathionine + 0.447799 prot_standard → Homocysteine + Serine  (chloroplast)
   Note: Evidence and GPR from Uniprot or BRENDA

20. L-serine hydro-lyase [adding 1-C-(indol-3-yl)glycerol 3-phosphate; L-tryptophan and glyceraldehyde-3-phosphate-forming], EC 4.2.1.20
   Indoleglycerol phosphate + Serine + 127.782 prot_G00784 + 199.819 prot_G01083 → H2O, water + L-Tryptophan + 2 H+, proton + Glyceraldehyde 3-phosphate  (chloroplast)
   Genes: ATTsu_0_3G50280 and ATTsu_0_4G34320

21. O-phospho-L-homoserine phosphate-lyase (adding water;L-threonine-forming), EC 4.2.3.1
   H2O, water + O-Phosphohomoserine + 3.77722 prot_G00275 → Orthophosphate + L-Threonine  (chloroplast)
   Genes: ATTsu_0_1G65330

22. L-threonine acetaldehyde-lyase (glycine-forming), EC 4.1.2.48, 4.1.2.5
   L-Threonine + 0.447799 prot_standard → Glycine + Acetaldehyde  (chloroplast)
   Note: Evidence and GPR from Uniprot or BRENDA

23. L-threonine acetaldehyde-lyase (glycine-forming) (reversible), EC 4.1.2.48, 4.1.2.5
   Glycine + Acetaldehyde + 0.447799 prot_standard → L-Threonine  (chloroplast)
   Note: Evidence and GPR from Uniprot or BRENDA

24. L-threonine ammonia-lyase (2-oxobutanoate-forming), EC 4.3.1.19
   L-Threonine + 0.00838433 prot_G00812 → 2-Oxobutanoate + Ammonia  (chloroplast)
   Genes: ATTsu_0_3G18930

25. O-phospho-L-homoserine phosphate-lyase (adding water;L-threonine-forming), EC 4.2.3.1
   H2O, water + O-Phosphohomoserine + 3.83048 prot_G00967 → Orthophosphate + L-Threonine  (chloroplast)
   Genes: ATTsu_0_4G37100

26. p-cumic alcohol:NAD+ oxidoreductase, EC 1.2.1.8
   H2O, water + Betaine aldehyde + NAD+ + 4.5 prot_Q9S795 → NADH + 2 H+, proton + Betaine  (chloroplast)
   Genes: At1g74920
   Note: Imported from aragem model, gpr from Uniprot

27. choline,reduced-ferredoxin:oxygen oxidoreductase, EC 1.14.15.7
   O2, oxygen + 2 H+, proton + Choline + 2 Reduced ferredoxin + 10158.4 prot_Q9SZR0 → 2 H2O, water + 2 Oxidized ferredoxin + Betaine aldehyde  (chloroplast)
   Genes: At4g29890
   Note: Imported from aragem model, gpr from Uniprot

28. p-cumic alcohol:NADP+ oxidoreductase, EC 1.2.1.8
   H2O, water + NADP+ + Betaine aldehyde + 4.5 prot_Q9S795 → NADPH + 2 H+, proton + Betaine  (chloroplast)
   Genes: At1g74920
   Note: Imported from aragem model, gpr from Uniprot

29. L-serine hydro-lyase [adding 1-C-(indol-3-yl)glycerol 3-phosphate; L-tryptophan and glyceraldehyde-3-phosphate-forming], EC 4.2.1.20
   Indoleglycerol phosphate + Serine + 127.782 prot_G00784 + 196.417 prot_G01221 → H2O, water + L-Tryptophan + 2 H+, proton + Glyceraldehyde 3-phosphate  (chloroplast)
   Genes: ATTsu_0_3G50280 and ATTsu_0_5G53690

30. L-Aspartate-4-semialdehyde:NADP+ oxidoreductase (phosphorylating), EC 1.2.1.11
   NADP+ + Orthophosphate + Aspartate 4-semialdehyde + 0.447799 prot_standard → NADPH + H+, proton + Aspartyl-4-phosphate  (chloroplast)

31. L-homoserine:NADP+ oxidoreductase, EC 1.1.1.3
   NADP+ + Homoserine + 0.157385 prot_G00966 → NADPH + H+, proton + Aspartate 4-semialdehyde  (chloroplast)
   Genes: ATTsu_0_4G27140

32. 3-Phosphoserine:2-oxoglutarate aminotransferase (reversible), EC 2.6.1.52
   Glutamate + 3-Phosphohydroxypyruvate + 0.747377 prot_G00618 → alpha-Ketoglutarate, 2-Oxoglutarate + O-Phosphoserine  (chloroplast)
   Genes: ATTsu_0_2G17650

33. 3-Phosphoserine:2-oxoglutarate aminotransferase, EC 2.6.1.52
   alpha-Ketoglutarate, 2-Oxoglutarate + O-Phosphoserine + 0.747377 prot_G00618 → Glutamate + 3-Phosphohydroxypyruvate  (chloroplast)
   Genes: ATTsu_0_2G17650

34. 3-Phosphoserine:2-oxoglutarate aminotransferase (reversible), EC 2.6.1.52
   Glutamate + 3-Phosphohydroxypyruvate + 0.757722 prot_G01018 → alpha-Ketoglutarate, 2-Oxoglutarate + O-Phosphoserine  (chloroplast)
   Genes: ATTsu_0_4G42940

35. 3-Phosphoserine:2-oxoglutarate aminotransferase, EC 2.6.1.52
   alpha-Ketoglutarate, 2-Oxoglutarate + O-Phosphoserine + 0.757722 prot_G01018 → Glutamate + 3-Phosphohydroxypyruvate  (chloroplast)
   Genes: ATTsu_0_4G42940

36. D-phosphoglycerate 2,3-phosphomutase (reversible), EC 5.4.2.11, 5.4.2.12
   3-Phosphoglycerate + 0.0163941 prot_G00190 → 2-Phosphoglycerate  (chloroplast)
   Genes: ATTsu_0_1G30560

37. D-phosphoglycerate 2,3-phosphomutase, EC 5.4.2.11, 5.4.2.12
   2-Phosphoglycerate + 0.00271528 prot_G00190 → 3-Phosphoglycerate  (chloroplast)
   Genes: ATTsu_0_1G30560

38. D-phosphoglycerate 2,3-phosphomutase (reversible), EC 5.4.2.11, 5.4.2.12
   3-Phosphoglycerate + 0.016358 prot_G00036 → 2-Phosphoglycerate  (chloroplast)
   Genes: ATTsu_0_1G70280

39. D-phosphoglycerate 2,3-phosphomutase, EC 5.4.2.11, 5.4.2.12
   2-Phosphoglycerate + 0.00270929 prot_G00036 → 3-Phosphoglycerate  (chloroplast)
   Genes: ATTsu_0_1G70280

40. D-glycerate:NAD+ 2-oxidoreductase, EC 1.1.1.26, 1.1.1.29, 1.1.1.81
   NADH + Hydroxypyruvate + 0.447799 prot_standard → Glycerate + NAD+  (chloroplast)
   Note: Imported from aragem model, gpr from Uniprot

41. D-glycerate:NADP+ 2-oxidoreductase, EC 1.1.1.79, 1.1.1.81
   NADPH + Hydroxypyruvate + 0.161457 prot_F4I907 → NADP+ + Glycerate  (chloroplast)
   Genes: At1g17650
   Note: Imported from aragem model, gpr from Uniprot

42. ATP:L-aspartate 4-phosphotransferase, EC 2.7.2.4
   Adenosine 5-triphosphate + Aspartate + 69.8615 prot_G00966 → Adenosine 5-diphosphate + Aspartyl-4-phosphate  (chloroplast)
   Genes: ATTsu_0_4G27140

43. ATP:L-aspartate 4-phosphotransferase, EC 2.7.2.4
   Adenosine 5-triphosphate + Aspartate + 43.3834 prot_G01564 → Adenosine 5-diphosphate + Aspartyl-4-phosphate  (chloroplast)
   Genes: ATTsu_0_5G21140

44. choline dehydrogenase, EC 1.1.1.1
   Choline + NAD+ + 0.447799 prot_standard → NADH + H+, proton + Betaine aldehyde  (chloroplast)
   Note: Imported from aragem model, gpr from Uniprot